One subsystem of filtered-Reactions.tbl (DriesClose/Validation-PaRMMoSaHN), a genome-scale metabolic model of an organism or community that the file does not name: 5 reactions and 3 genes.

1. ATP:UMP phosphotransferase, EC 2.7.4.22, 2.7.4.14, 2.7.4.5
   H+ + ATP + UMP <-> ADP + UDP  (cytosol)
   Genes: KDHFCO_11875

2. ATP:CMP phosphotransferase, EC 2.7.4.22, 2.7.4.14, 2.7.4.5
   H+ + ATP + CMP -> ADP + CDP  (cytosol)
   Genes: KDHFCO_03865 or KDHFCO_11875

3. UTP:ammonia ligase(ADP-forming), EC 6.3.4.2
   ATP + NH3 + UTP -> Phosphate + 2 H+ + ADP + CTP  (cytosol)
   Genes: KDHFCO_02430

4. UTP:L-glutamine amido-ligase (ADP-forming), EC 6.3.4.2
   H2O + ATP + L-Glutamine + UTP -> Phosphate + 2 H+ + ADP + L-Glutamate + CTP  (cytosol)
   Genes: KDHFCO_02430

5. ATP:dCMP phosphotransferase, EC 2.7.4.22, 2.7.4.14, 2.7.4.5
   H+ + ATP + dCMP <-> ADP + dCDP  (cytosol)
   Genes: KDHFCO_03865 or KDHFCO_11875

Subsystem: UTP and CTP de novo biosynthesis